Clostridium sp. 7_2_43FAA (cgj-tang/MAMBO_MCMC_run): Membrane Lipid Metabolism
Organism: Clostridium sp.
6 reactions and 4 genes.
The model file names no subsystems; reactions are grouped by the subsystem or pathway that their identifiers have in BiGG, VMH, KEGG or MetaCyc, so a group may be only a fragment of its pathway.

reaction | equation | compartment | EC | gene rule | PMID
acetyl-CoA C-acetyltransferase | 2 Acetyl-CoA <-> Acetoacetyl-CoA + CoA | cytosol | 2.3.1.9 | 0000000.0.peg.2878 | -
3-hydroxyacyl-CoA dehydrogenase (acetoacetyl-CoA) | Acetoacetyl-CoA + H+ + NADH <-> (S)-3-hydroxybutanoyl-CoA(4-) + NAD+ | cytosol | 1.1.1.35 | - | -
acetyl-CoA C-acyltransferase (butanoyl-CoA) (r) | Acetyl-CoA + Butanoyl-CoA <-> 3-Oxohexanoyl-CoA + CoA | cytosol | 2.3.1.16 | 0000000.0.peg.2878 | -
Acetyl-CoA ACP transacylase | acyl carrier protein + Acetyl-CoA <-> Acetyl-ACP + CoA | cytosol | 2.3.1.38 | 0000000.0.peg.2341 and 0000000.0.peg.2346 | -
beta-ketoacyl-ACP synthase | Acetyl-ACP + H+ + Malonyl-[acyl-carrier protein] -> acyl carrier protein + Acetoacetyl-ACP + CO2 | cytosol | 2.3.1.41 | 0000000.0.peg.2341 and 0000000.0.peg.2346 | -
Malonyl-CoA-ACP transacylase | acyl carrier protein + Malonyl-CoA <-> CoA + Malonyl-[acyl-carrier protein] | cytosol | 2.3.1.85 | 0000000.0.peg.2343 | -

Genes: 0000000.0.peg.2878, 0000000.0.peg.2341, 0000000.0.peg.2346, 0000000.0.peg.2343